Purine and Pyrimidine Biosynthesis in Weissella viridescens DSM 20410
Subsystem of EMBL GEMs Weissella viridescens DSM 20410, a genome-scale metabolic model of Weissella viridescens DSM 20410. It holds 20 reactions and 16 genes.
The model file names no subsystems; reactions are grouped by the subsystem or pathway that their identifiers have in BiGG, VMH, KEGG or MetaCyc, so a group may be only a fragment of its pathway.

- L-Aspartate + Carbamoyl phosphate → N-Carbamoyl-L-aspartate + H+ + Phosphate in the cytosol. Aspartate carbamoyltransferase (EC 2.1.3.2), encoded by WP_057746934.1.
- (S)-Dihydroorotate + H2O ⇌ N-Carbamoyl-L-aspartate + H+ in the cytosol. Dihydroorotase (EC 3.5.2.3), encoded by WP_057746932.1.
- ATP + L-Glutamine + H2O + UTP → ADP + CTP + L-Glutamate + 2 H+ + Phosphate in the cytosol. CTP synthase (glutamine) (EC 6.3.4.2), encoded by WP_057746755.1.
- (S)-Dihydroorotate + O2 → Hydrogen peroxide + Orotate in the cytosol. Dihydoorotic acid dehydrogenase  irreversible (EC 1.3.99.11), encoded by IE337_RS05655.
- Orotidine 5'-phosphate + Diphosphate ⇌ Orotate + 5-Phospho-alpha-D-ribose 1-diphosphate in the cytosol. Orotate phosphoribosyltransferase (EC 2.4.2.10), encoded by WP_057746923.1.
- L-Glutamine + H2O + 5-Phospho-alpha-D-ribose 1-diphosphate → L-Glutamate + Diphosphate + 5-Phospho-beta-D-ribosylamine in the cytosol. Glutamine phosphoribosyldiphosphate amidotransferase (EC 2.4.2.14), no gene assigned.
- ATP + Glycine + 5-Phospho-beta-D-ribosylamine ⇌ ADP + N1-(5-Phospho-D-ribosyl)glycinamide + H+ + Phosphate in the cytosol. Phosphoribosylglycinamide synthase (EC 6.3.4.13), no gene assigned.
- 10-Formyltetrahydrofolate + N1-(5-Phospho-D-ribosyl)glycinamide ⇌ N2-Formyl-N1-(5-phospho-D-ribosyl)glycinamide + H+ + 5,6,7,8-Tetrahydrofolate in the cytosol. Phosphoribosylglycinamide formyltransferase (EC 2.1.2.2), encoded by WP_057744616.1.
- 10-Formyltetrahydrofolate + 5-Amino-1-(5-Phospho-D-ribosyl)imidazole-4-carboxamide ⇌ 5-Formamido-1-(5-phospho-D-ribosyl)imidazole-4-carboxamide + 5,6,7,8-Tetrahydrofolate in the cytosol. Phosphoribosylaminoimidazolecarboxamide formyltransferase (EC 2.1.2.3), encoded by WP_057743519.1.
- ATP + Formate + N1-(5-Phospho-D-ribosyl)glycinamide → ADP + N2-Formyl-N1-(5-phospho-D-ribosyl)glycinamide + H+ + Phosphate in the cytosol. GAR transformylase-T (EC 2.1.2.-), encoded by WP_057745975.1.
- H+ + Orotidine 5'-phosphate → CO2 + UMP in the cytosol. Orotidine-5'-phosphate decarboxylase (EC 4.1.1.23), encoded by WP_057746925.1.
- 5-amino-1-(5-phospho-D-ribosyl)imidazole-4-carboxylate + L-Aspartate + ATP → (S)-2-[5-Amino-1-(5-phospho-D-ribosyl)imidazole-4-carboxamido]succinate + ADP + H+ + Phosphate in the cytosol. Phosphoribosylaminoimidazolesuccinocarboxamide synthase (EC 6.3.2.6), encoded by WP_057743508.1.
- (S)-2-[5-Amino-1-(5-phospho-D-ribosyl)imidazole-4-carboxamido]succinate ⇌ 5-Amino-1-(5-Phospho-D-ribosyl)imidazole-4-carboxamide + Fumarate in the cytosol. Adenylosuccinate lyase (EC 4.3.2.2), encoded by WP_057744463.1.
- N6-(1,2-Dicarboxyethyl)-AMP ⇌ AMP + Fumarate in the cytosol. Adenylsuccinate lyase (EC 4.3.2.2), encoded by WP_057744463.1.
- (S)-Dihydroorotate + Fumarate → Orotate + Succinate in the cytosol. Fumarate dependent DHORD (EC 1.3.98.1), encoded by IE337_RS05655.
- L-Aspartate + GTP + IMP → N6-(1,2-Dicarboxyethyl)-AMP + GDP + 2 H+ + Phosphate in the cytosol. Adenylosuccinate synthase (EC 6.3.4.4), encoded by WP_057746600.1.
- DATP + GMP ⇌ DADP + GDP in the cytosol. Guanylate kinase  GMPdATP (EC 2.7.4.8), encoded by WP_057745908.1.
- GMP + 2 H+ + Nicotinamide adenine dinucleotide phosphate - reduced → IMP + Nicotinamide adenine dinucleotide phosphate + Ammonium in the cytosol. GMP reductase (EC 1.7.1.7), encoded by WP_057747061.1.
- H2O + IMP + Nicotinamide adenine dinucleotide → H+ + Nicotinamide adenine dinucleotide - reduced + Xanthosine 5'-phosphate in the cytosol. IMP dehydrogenase (EC 1.1.1.205), encoded by guaB.
- ATP + L-Glutamine + H2O + Xanthosine 5'-phosphate → AMP + L-Glutamate + GMP + 2 H+ + Diphosphate in the cytosol. GMP synthase (EC 6.3.5.2), encoded by guaA.